Cardiolipin Biosynthesis CL(20:4(5Z,8Z,11Z,14Z)/20:4(5Z,8Z,11Z,14Z)/20:4(5Z,8Z,11Z,14Z)/22:5(4Z,7Z,10Z,13Z,16Z)) (SMP0029704, PW030581)

Organism: Homo sapiens
Category: Metabolic

Summary
Cardiolipin (CL) is an important component of the inner mitochondrial membrane where it constitutes about 20% of the total lipid composition. It is essential for the optimal function of numerous enzymes that are involved in mitochondrial energy metabolism. (Wikipedia) Cardiolipin biosynthesis occurs mainly in the mitochondria, but there also exists an alternative synthesis route for CDP-diacylglycerol that takes place in the endoplasmic reticulum. This second route may supplement this pathway. All membrane-localized enzymes are coloured dark green in the image. First, dihydroxyacetone phosphate (or glycerone phosphate) from glycolysis is used by the cytosolic enzyme glycerol-3-phosphate dehydrogenase [NAD(+)] to synthesize sn-glycerol 3-phosphate. Second, the mitochondrial outer membrane enzyme glycerol-3-phosphate acyltransferase esterifies an acyl-group to the sn-1 position of sn-glycerol 3-phosphate to form 1-acyl-sn-glycerol 3-phosphate (lysophosphatidic acid or LPA). Third, the enzyme 1-acyl-sn-glycerol-3-phosphate acyltransferase converts LPA into phosphatidic acid (PA or 1,2-diacyl-sn-glycerol 3-phosphate) by esterifying an acyl-group to the sn-2 position of the glycerol backbone. PA is then transferred to the inner mitochondrial membrane to continue cardiolipin synthesis. Fourth, magnesium-dependent phosphatidate cytidylyltransferase catalyzes the conversion of PA into CDP-diacylglycerol. Fifth, CDP-diacylglycerol--glycerol-3-phosphate 3-phosphatidyltransferase synthesizes phosphatidylglycerophosphate (PGP). Sixth, phosphatidylglycerophosphatase and protein-tyrosine phosphatase dephosphorylates PGP to form phosphatidylglycerol (PG). Last, cardiolipin synthase catalyzes the synthesis of cardiolipin by transferring a phosphatidyl group from a second CDP-diacylglycerol to PG. It requires a divalent metal cation cofactor.

Steps
1. NADH + Dihydroxyacetone phosphate + Hydrogen Ion => NAD + Glycerol 3-phosphate; catalysed by Glycerol-3-phosphate dehydrogenase [NAD(+)], cytoplasmic (GPD1)
2. Arachidonyl-CoA + Glycerol 3-phosphate => Coenzyme A + LPA(20:4(5Z,8Z,11Z,14Z)/0:0); catalysed by Glycerol-3-phosphate acyltransferase 1, mitochondrial (GPAM)
3. LPA(20:4(5Z,8Z,11Z,14Z)/0:0) + Arachidonyl-CoA => Coenzyme A + PA(20:4(5Z,8Z,11Z,14Z)/20:4(5Z,8Z,11Z,14Z)); catalysed by 1-acyl-sn-glycerol-3-phosphate acyltransferase epsilon (AGPAT5)
4. Cytidine triphosphate + PA(20:4(5Z,8Z,11Z,14Z)/20:4(5Z,8Z,11Z,14Z)) => Pyrophosphate + CDP-DG(20:4(5Z,8Z,11Z,14Z)/20:4(5Z,8Z,11Z,14Z)); catalysed by Phosphatidate cytidylyltransferase 2 (CDS2); EC 2.7.7.41
5. CDP-DG(20:4(5Z,8Z,11Z,14Z)/20:4(5Z,8Z,11Z,14Z)) + Glycerol 3-phosphate => Cytidine monophosphate + PGP(20:4(5Z,8Z,11Z,14Z)/20:4(5Z,8Z,11Z,14Z)); catalysed by CDP-diacylglycerol--glycerol-3-phosphate 3-phosphatidyltransferase, mitochondrial (PGS1); EC 2.7.8.5
6. Water + PGP(20:4(5Z,8Z,11Z,14Z)/20:4(5Z,8Z,11Z,14Z)) => Phosphate + PG(20:4(5Z,8Z,11Z,14Z)/20:4(5Z,8Z,11Z,14Z)); catalysed by Phosphatidylglycerophosphatase and protein-tyrosine phosphatase 1 (PTPMT1)
7. PG(20:4(5Z,8Z,11Z,14Z)/20:4(5Z,8Z,11Z,14Z)) + CDP-DG(20:4(5Z,8Z,11Z,14Z)/22:5(4Z,7Z,10Z,13Z,16Z)) => Cytidine monophosphate + CL(20:4(5Z,8Z,11Z,14Z)/20:4(5Z,8Z,11Z,14Z)/20:4(5Z,8Z,11Z,14Z)/22:5(4Z,7Z,10Z,13Z,16Z)); catalysed by Cardiolipin synthase (CRLS1)

Linked pathways
Glycolysis via Dihydroxyacetone phosphate

Proteins
Phosphatidate cytidylyltransferase 2 (CDS2, O95674); Cardiolipin synthase (CRLS1, Q9UJA2); CDP-diacylglycerol--glycerol-3-phosphate 3-phosphatidyltransferase, mitochondrial (PGS1, Q32NB8); Glycerol-3-phosphate acyltransferase 1, mitochondrial (GPAM, Q9HCL2); Glycerol-3-phosphate dehydrogenase [NAD(+)], cytoplasmic (GPD1, P21695); Phosphatidylglycerophosphatase and protein-tyrosine phosphatase 1 (PTPMT1, Q8WUK0); 1-acyl-sn-glycerol-3-phosphate acyltransferase epsilon (AGPAT5, Q9NUQ2)

Metabolites
Arachidonyl-CoA; CDP-DG(20:4(5Z,8Z,11Z,14Z)/20:4(5Z,8Z,11Z,14Z)); CDP-DG(20:4(5Z,8Z,11Z,14Z)/22:5(4Z,7Z,10Z,13Z,16Z)); CL(20:4(5Z,8Z,11Z,14Z)/20:4(5Z,8Z,11Z,14Z)/20:4(5Z,8Z,11Z,14Z)/22:5(4Z,7Z,10Z,13Z,16Z)); Coenzyme A; Cytidine monophosphate; Cytidine triphosphate; Dihydroxyacetone phosphate; Glycerol 3-phosphate; Hydrogen Ion; LPA(20:4(5Z,8Z,11Z,14Z)/0:0); NAD; NADH; PA(20:4(5Z,8Z,11Z,14Z)/20:4(5Z,8Z,11Z,14Z)); PG(20:4(5Z,8Z,11Z,14Z)/20:4(5Z,8Z,11Z,14Z)); PGP(20:4(5Z,8Z,11Z,14Z)/20:4(5Z,8Z,11Z,14Z)); Phosphate; Pyrophosphate; Water

References
PMID 16678169, PMID 21173190, PMID 22409430, PMID 18238778, PMID 16460752, PMID 24549054, PMID 7772607, PMID 14702039, PMID 17974005